Transport in an organism or community that the file does not name
Subsystem of AAA028N15_SEED_model (celawson87/reverseEcology), a genome-scale metabolic model of an organism or community that the file does not name. It holds 41 reactions and 47 genes.
The model file names no subsystems; reactions are grouped by the subsystem or pathway that their identifiers have in BiGG, VMH, KEGG or MetaCyc, so a group may be only a fragment of its pathway.

1. L-Valine-ABC transport, EC 3.6.3.22
   ATP [cytosol_0] + H2O [cytosol_0] + L-Valine [extracellular_0] → H+ [cytosol_0] + Phosphate [cytosol_0] + ADP [cytosol_0] + L-Valine [cytosol_0]
   Genes: AAA028N15_CDS_1863

2. Deoxyribose transport via ABC system, EC 3.6.3.17
   ATP [cytosol_0] + H2O [cytosol_0] + Thyminose [extracellular_0] → H+ [cytosol_0] + Phosphate [cytosol_0] + Thyminose [cytosol_0] + ADP [cytosol_0]
   Genes: unknown genes and AAA028N15_CDS_1593 and unknown gene

3. Orthophosphate-ABC transport, EC 3.6.3.27, 3.A.1.7.-, 7.3.2.1
   ATP [cytosol_0] + H2O [cytosol_0] + Phosphate [extracellular_0] ⇌ H+ [cytosol_0] + 2 Phosphate [cytosol_0] + ADP [cytosol_0]
   Genes: AAA028N15_CDS_1486 and AAA028N15_CDS_1484 and AAA028N15_CDS_1485 and AAA028N15_CDS_1427

4. NADH dehydrogenase (ubiquinone-8 & 3.5 protons), EC 1.6.5.3
   4.5 H+ [cytosol_0] + Ubiquinone-8 [cytosol_0] + NADH [cytosol_0] ⇌ 3.5 H+ [extracellular_0] + Ubiquinol-8 [cytosol_0] + NAD [cytosol_0]
   Genes: AAA028N15_CDS_1056 and AAA028N15_CDS_1057 and AAA028N15_CDS_1055 and AAA028N15_CDS_1059 and AAA028N15_CDS_1050 and AAA028N15_CDS_1053 and AAA028N15_CDS_1047 and AAA028N15_CDS_1054 and AAA028N15_CDS_1058 and AAA028N15_CDS_1051 and AAA028N15_CDS_1052 and AAA028N15_CDS_1048 and AAA028N15_CDS_1046 and AAA028N15_CDS_1049

5. LYSt3r
   H+ [extracellular_0] + L-Lysine [cytosol_0] ⇌ H+ [cytosol_0] + L-Lysine [extracellular_0]
   Genes: AAA028N15_CDS_1008

6. Spermidine-ABC transport, EC 3.6.3.31
   ATP [cytosol_0] + H2O [cytosol_0] + Spermidine [extracellular_0] → H+ [cytosol_0] + Phosphate [cytosol_0] + Spermidine [cytosol_0] + ADP [cytosol_0]
   Genes: unknown gene and (AAA028N15_CDS_1207 or AAA028N15_CDS_1120) and AAA028N15_CDS_1119 and (AAA028N15_CDS_1206 or AAA028N15_CDS_1118) and AAA028N15_CDS_1205 and unknown gene and (AAA028N15_CDS_1391 or AAA028N15_CDS_1204)

7. sn-Glycerol ABC transport, EC 3.6.3.20, 7.6.2.j
   ATP [cytosol_0] + Glycerol-3-phosphate [extracellular_0] + H2O [cytosol_0] → H+ [cytosol_0] + Glycerol-3-phosphate [cytosol_0] + Phosphate [cytosol_0] + ADP [cytosol_0]
   Genes: AAA028N15_CDS_1847

8. Butyro-betaine ABC transport
   ATP [cytosol_0] + H2O [cytosol_0] + Butyro-betaine [extracellular_0] → H+ [cytosol_0] + Phosphate [cytosol_0] + Butyro-betaine [cytosol_0] + ADP [cytosol_0]
   Genes: unknown gene and AAA028N15_CDS_1150 and AAA028N15_CDS_1151

9. cytochrome-c oxidase (H+/e- = 2), EC 1.9.3.1
   6 H+ [cytosol_0] + 2 Cytochrome c2+ [cytosol_0] + 0.5 O2 [cytosol_0] ⇌ 4 H+ [extracellular_0] + H2O [cytosol_0] + 2 Cytochrome c3+ [cytosol_0]
   Genes: unknown genes and AAA028N15_CDS_1575 and AAA028N15_CDS_1574

10. maltohexaose transport via ABC system
   ATP [cytosol_0] + H2O [cytosol_0] + Maltohexaose [extracellular_0] → H+ [cytosol_0] + Phosphate [cytosol_0] + Maltohexaose [cytosol_0] + ADP [cytosol_0]
   Genes: AAA028N15_CDS_1867

11. L-Isoleucine-ABC transport, EC 3.6.3.22
   ATP [cytosol_0] + H2O [cytosol_0] + L-Isoleucine [extracellular_0] → H+ [cytosol_0] + Phosphate [cytosol_0] + ADP [cytosol_0] + L-Isoleucine [cytosol_0]
   Genes: AAA028N15_CDS_1863

12. Ammonia transport via diffusion
   NH3 [extracellular_0] ⇌ NH3 [cytosol_0]
   Genes: AAA028N15_CDS_1258

13. Betaine-ABC transport, EC 3.A.1.12.-
   ATP [cytosol_0] + BET [extracellular_0] + H2O [cytosol_0] → H+ [cytosol_0] + BET [cytosol_0] + Phosphate [cytosol_0] + ADP [cytosol_0]
   Genes: (unknown gene and AAA028N15_CDS_1150 and AAA028N15_CDS_1151) or AAA028N15_CDS_1150

14. L-Leucine-ABC transport, EC 3.6.3.22
   ATP [cytosol_0] + H2O [cytosol_0] + L-Leucine [extracellular_0] → H+ [cytosol_0] + Phosphate [cytosol_0] + ADP [cytosol_0] + L-Leucine [cytosol_0]
   Genes: AAA028N15_CDS_1863

15. Hypoxanthine ion-coupled transport
   HYXN [extracellular_0] + H+ [extracellular_0] ⇌ HYXN [cytosol_0] + H+ [cytosol_0]
   Genes: AAA028N15_CDS_1645 or AAA028N15_CDS_1699

16. iron (II) transport via ABC system
   ATP [cytosol_0] + H2O [cytosol_0] + Fe2+ [extracellular_0] → H+ [cytosol_0] + Phosphate [cytosol_0] + Fe2+ [cytosol_0] + ADP [cytosol_0]
   Genes: unknown gene

17. chlorideion transport out via diffusion
   Cl- [extracellular_0] ⇌ Cl- [cytosol_0]
   Genes: unknown gene

18. Biotin ABC transporter
   ATP [cytosol_0] + H2O [cytosol_0] + BIOT [extracellular_0] → H+ [cytosol_0] + Phosphate [cytosol_0] + BIOT [cytosol_0] + ADP [cytosol_0]
   Genes: AAA028N15_CDS_1582

19. Crotono-betaine ABC transport
   ATP [cytosol_0] + H2O [cytosol_0] + crotonobetaine [extracellular_0] → H+ [cytosol_0] + Phosphate [cytosol_0] + ADP [cytosol_0] + crotonobetaine [cytosol_0]
   Genes: unknown gene and AAA028N15_CDS_1150 and AAA028N15_CDS_1151

20. Potassium uptake, EC 1.A.1.-.-
   K+ [extracellular_0] ⇌ K+ [cytosol_0]
   Genes: AAA028N15_CDS_1220

21. Maltotriose transport via ABC system, EC 3.6.3.18
   ATP [cytosol_0] + H2O [cytosol_0] + Amylotriose [extracellular_0] → H+ [cytosol_0] + Phosphate [cytosol_0] + ADP [cytosol_0] + Amylotriose [cytosol_0]
   Genes: unknown gene and AAA028N15_CDS_1867 and unknown genes

22. cytosine transport in via proton symport
   Cytosine [extracellular_0] + H+ [extracellular_0] ⇌ Cytosine [cytosol_0] + H+ [cytosol_0]
   Genes: AAA028N15_CDS_1468 or AAA028N15_CDS_1474 or AAA028N15_CDS_1492

23. arsenobetaine transport in via ABC system
   ARSENOBETAINE [extracellular_0] + ATP [cytosol_0] + H2O [cytosol_0] → H+ [cytosol_0] + ARSENOBETAINE [cytosol_0] + Phosphate [cytosol_0] + ADP [cytosol_0]
   Genes: unknown gene and AAA028N15_CDS_1150 and AAA028N15_CDS_1151

24. sulfate transport in via proton symport, EC 2.A.53.-.-
   H+ [extracellular_0] + Sulfate [extracellular_0] ⇌ H+ [cytosol_0] + Sulfate [cytosol_0]
   Genes: unknown gene

25. Thiamine transport in via proton symport
   H+ [extracellular_0] + Thiamin [extracellular_0] ⇌ H+ [cytosol_0] + Thiamin [cytosol_0]
   Genes: AAA028N15_CDS_1468 or AAA028N15_CDS_1474 or AAA028N15_CDS_1492

26. Proton sodium antiport
   H+ [cytosol_0] + Na+ [extracellular_0] ⇌ H+ [extracellular_0] + Na+ [cytosol_0]
   Genes: AAA028N15_CDS_1577

27. Uracil ion-coupled transport, EC 2.A.40.-.-
   Uracil [extracellular_0] + H+ [extracellular_0] ⇌ Uracil [cytosol_0] + H+ [cytosol_0]
   Genes: AAA028N15_CDS_1468 or AAA028N15_CDS_1474 or AAA028N15_CDS_1492

28. Maltose-ABC transport, EC 3.6.3.18, 3.6.3.19, 3.A.1.1.-
   ATP [cytosol_0] + Maltose [extracellular_0] + H2O [cytosol_0] → H+ [cytosol_0] + Maltose [cytosol_0] + Phosphate [cytosol_0] + ADP [cytosol_0]
   Genes: unknown gene and AAA028N15_CDS_1867 and unknown gene

29. Urea transport via facilitate diffusion
   Urea [extracellular_0] ⇌ Urea [cytosol_0]
   Genes: unknown gene

30. Putrescine-ABC transport, EC 3.6.3.31
   Putrescine [extracellular_0] + ATP [cytosol_0] + H2O [cytosol_0] → H+ [cytosol_0] + Putrescine [cytosol_0] + Phosphate [cytosol_0] + ADP [cytosol_0]
   Genes: unknown gene and (AAA028N15_CDS_1207 or AAA028N15_CDS_1120) and AAA028N15_CDS_1119 and (AAA028N15_CDS_1206 or AAA028N15_CDS_1118) and AAA028N15_CDS_1205 and unknown gene and (AAA028N15_CDS_1391 or AAA028N15_CDS_1204)

31. allantoin transport in via proton symport
   Allantoin [extracellular_0] + H+ [extracellular_0] ⇌ Allantoin [cytosol_0] + H+ [cytosol_0]
   Genes: AAA028N15_CDS_1468 or AAA028N15_CDS_1474 or AAA028N15_CDS_1492

32. cadminum transport out via antiport
   H+ [extracellular_0] + Cd2+ [cytosol_0] + K+ [extracellular_0] ⇌ H+ [cytosol_0] + Cd2+ [extracellular_0] + K+ [cytosol_0]
   Genes: AAA028N15_CDS_1213

33. magnesium transport via ABC system, EC 3.6.3.2, 7.2.2.m
   ATP [cytosol_0] + H2O [cytosol_0] + Mg [extracellular_0] → H+ [cytosol_0] + Phosphate [cytosol_0] + ADP [cytosol_0] + Mg [cytosol_0]
   Genes: unknown gene

34. Fe3+-ABC transport, EC 3.6.3.30, 7.2.2.e
   fe3 [extracellular_0] + ATP [cytosol_0] + H2O [cytosol_0] → fe3 [cytosol_0] + H+ [cytosol_0] + Phosphate [cytosol_0] + ADP [cytosol_0]
   Genes: unknown gene

35. H2Ot5
   H2O [cytosol_0] → H2O [extracellular_0]
   Genes: unknown gene

36. CO2 transport via diffusion
   CO2 [extracellular_0] ⇌ CO2 [cytosol_0]
   Genes: unknown gene

37. O2 transport via diffusion
   O2 [extracellular_0] ⇌ O2 [cytosol_0]
   Genes: unknown gene

38. ZN2t4
   H+ [extracellular_0] + K+ [extracellular_0] + Zn2+ [cytosol_0] ⇌ H+ [cytosol_0] + K+ [cytosol_0] + Zn2+ [extracellular_0]
   Genes: AAA028N15_CDS_1213

39. Zinc-ABC transport, EC 3.A.1.15.-, 7.2.2.s
   ATP [cytosol_0] + H2O [cytosol_0] + Zn2+ [extracellular_0] → H+ [cytosol_0] + Phosphate [cytosol_0] + ADP [cytosol_0] + Zn2+ [cytosol_0]
   Genes: unknown gene and AAA028N15_CDS_1170 and AAA028N15_CDS_1172

40. D-Ribose ABC transport, EC 3.6.3.17
   D-Ribose [extracellular_0] + ATP [cytosol_0] + H2O [cytosol_0] → H+ [cytosol_0] + D-Ribose [cytosol_0] + Phosphate [cytosol_0] + ADP [cytosol_0]
   Genes: unknown genes and AAA028N15_CDS_1593 and unknown gene

41. D-ribose transport out via ABC system, EC 3.A.1.2.-
   D-Ribose [cytosol_0] + ATP [cytosol_0] + H2O [cytosol_0] → H+ [cytosol_0] + D-Ribose [extracellular_0] + Phosphate [cytosol_0] + ADP [cytosol_0]
   Genes: unknown genes and AAA028N15_CDS_1593 and unknown gene